# Integrated stress response (ISR) signaling pathway - Sphingobium sp. CAP-1
KEGG pathway spca04156
Organism: Sphingobium sp. CAP-1 (Prokaryotes > Bacteria > Alphaproteobacteria > Sphingobium)
Genes are placed on KEGG's reference pathway by orthology. The organism may not use every step.
Only part of this genome's gene assignments is listed here.
Class: Cellular Processes > Cell growth and death

## Genes
* dnaK (GL174_00725): molecular chaperone DnaK [K04043]
* groL (GL174_06945): chaperonin GroEL [K04077; EC 5.6.1.7]
